One subsystem of Reference model ecol, a genome-scale metabolic model of Escherichia coli str. K-12 substr. MG1655: 15 reactions and 10 genes.
The model file names no subsystems; reactions are grouped by the subsystem or pathway that their identifiers have in BiGG, VMH, KEGG or MetaCyc, so a group may be only a fragment of its pathway.

1. murein polymerizing transglycosylase
   2 Undecaprenyl-diphospho-N-acetylmuramoyl-(N-acetylglucosamine)-L-ala-D-glu-meso-2,6-diaminopimeloyl-D-ala-D-ala [cytoplasm] => 2 H+ [cytoplasm] + 2 Undecaprenyl diphosphate [cytoplasm] + two linked disacharide pentapeptide murein units (uncrosslinked, middle of chain) [periplasm]
   Genes: (mrcA [b3396] and murJ [b1069]) or (mrcB [b0149] and murJ [b1069]) or (murJ [b1069] and pbpC [b2519])

2. murein crosslinking transpeptidase 1A:(A2pm->D-ala) (periplasm)
   two linked disacharide pentapeptide murein units (uncrosslinked, middle of chain) => D-Alanine + two disacharide linked murein units, pentapeptide crosslinked tetrapeptide (A2pm->D-ala) (middle of chain)  (periplasm)
   Genes: ftsI [b0084] or mrdA [b0635] or mrcB [b0149] or mrcA [b3396]

3. murein D,D-carboxypeptidase (murein5px4p) (periplasm), EC 3.4.16.4
   H2O + two disacharide linked murein units, pentapeptide crosslinked tetrapeptide (A2pm->D-ala) (middle of chain) => D-Alanine + two disacharide linked murein units, tetrapeptide corsslinked tetrapeptide (A2pm->D-ala) (middle of chain)  (periplasm)
   Genes: dacA [b0632] or dacB [b3182] or dacC [b0839] or dacD [b2010]

4. murein L,D-carboxypeptidase (murein5px4p) (periplasm), EC 3.4.17.13
   H2O + two disacharide linked murein units, pentapeptide crosslinked tetrapeptide (A2pm->D-ala) (middle of chain) => D-Alanyl-D-alanine + two disacharide linked murein units, tripeptide crosslinked tetrapeptide (A2pm->D-ala) (middle of chain)  (periplasm)

5. murein crosslinking transpeptidase 1B:(A2pm->A2pm) (periplasm)
   two linked disacharide pentapeptide murein units (uncrosslinked, middle of chain) => D-Alanyl-D-alanine + two disacharide linked murein units, pentapeptide corsslinked tripeptide (A2pm->A2pm) (middle of chain)  (periplasm)
   Genes: mrcB [b0149] or mrcA [b3396]

6. murein L,D-carboxypeptidase (murein5px3p) (periplasm), EC 3.4.17.13
   H2O + two disacharide linked murein units, pentapeptide corsslinked tripeptide (A2pm->A2pm) (middle of chain) => D-Alanyl-D-alanine + two disacharide linked murein units, tripeptide crosslinked tripeptide (A2pm->A2pm) (middle of chain)  (periplasm)

7. murein D,D-carboxypeptidase (murein5p5p) (periplasm), EC 3.4.16.4
   H2O + two linked disacharide pentapeptide murein units (uncrosslinked, middle of chain) => D-Alanine + two linked disacharide pentapeptide and tetrapeptide murein units (uncrosslinked, middle of chain)  (periplasm)
   Genes: dacA [b0632] or dacB [b3182] or dacC [b0839] or dacD [b2010]

8. murein D,D-carboxypeptidase (murein5p4p) (periplasm), EC 3.4.16.4
   H2O + two linked disacharide pentapeptide and tetrapeptide murein units (uncrosslinked, middle of chain) => D-Alanine + two linked disacharide tetrapeptide murein units (uncrosslinked, middle of chain)  (periplasm)
   Genes: dacA [b0632] or dacB [b3182] or dacC [b0839] or dacD [b2010]

9. murein L,D-carboxypeptidase (murein4p4p) (periplasm), EC 3.4.17.13
   H2O + two linked disacharide tetrapeptide murein units (uncrosslinked, middle of chain) => D-Alanine + two linked disacharide tetrapeptide and tripeptide murein units (uncrosslinked, middle of chain)  (periplasm)

10. murein L,D-carboxypeptidase (murein4p3p) (periplasm), EC 3.4.17.13
   H2O + two linked disacharide tetrapeptide and tripeptide murein units (uncrosslinked, middle of chain) => D-Alanine + two linked disacharide tripeptide murein units (uncrosslinked, middle of chain)  (periplasm)

11. murein L,D-carboxypeptidase (murein5p5p) (periplasm), EC 3.4.17.13
   H2O + two linked disacharide pentapeptide murein units (uncrosslinked, middle of chain) => D-Alanyl-D-alanine + two linked disacharide pentapeptide and tripeptide murein units (uncrosslinked, middle of chain)  (periplasm)

12. murein D,D-carboxypeptidase (murein5p3p) (periplasm), EC 3.4.16.4
   H2O + two linked disacharide pentapeptide and tripeptide murein units (uncrosslinked, middle of chain) => D-Alanine + two linked disacharide tetrapeptide and tripeptide murein units (uncrosslinked, middle of chain)  (periplasm)
   Genes: dacA [b0632] or dacB [b3182] or dacC [b0839] or dacD [b2010]

13. murein polymerizing transglycosylase 2 (three linked units)
   Undecaprenyl-diphospho-N-acetylmuramoyl-(N-acetylglucosamine)-L-ala-D-glu-meso-2,6-diaminopimeloyl-D-ala-D-ala [cytoplasm] + two linked disacharide pentapeptide murein units (uncrosslinked, middle of chain) [periplasm] => H+ [cytoplasm] + Undecaprenyl diphosphate [cytoplasm] + three linked disacharide pentapeptide murein units (uncrosslinked, middle of chain) [periplasm]
   Genes: (mrcA [b3396] and murJ [b1069]) or (mrcB [b0149] and murJ [b1069]) or (murJ [b1069] and pbpC [b2519])

14. murein crosslinking transpeptidase 1A:(A2pm->D-ala) (periplasm)
   three linked disacharide pentapeptide murein units (uncrosslinked, middle of chain) => 2 D-Alanine + three disacharide linked murein units (pentapeptide crosslinked tetrapeptide (A2pm->D-ala) tetrapeptide corsslinked tetrapeptide (A2pm->D-ala)) (middle of chain)  (periplasm)
   Genes: ftsI [b0084] or mrdA [b0635] or mrcA [b3396] or mrcB [b0149]

15. murein D,D-carboxypeptidase (murein5px4px4p) (periplasm), EC 3.4.16.4
   H2O + three disacharide linked murein units (pentapeptide crosslinked tetrapeptide (A2pm->D-ala) tetrapeptide corsslinked tetrapeptide (A2pm->D-ala)) (middle of chain) => D-Alanine + three disacharide linked murein units (tetrapeptide crosslinked tetrapeptide (A2pm->D-ala) & tetrapeptide corsslinked tetrapeptide (A2pm->D-ala)) (middle of chain)  (periplasm)
   Genes: dacA [b0632] or dacB [b3182] or dacC [b0839] or dacD [b2010]

Subsystem: Murein Biosynthesis